Methane metabolism in an organism or community that the file does not name
Subsystem of gapfilled_cpd00037_c0 (C-CoMP-STC/GEM-mit1002), a genome-scale metabolic model of an organism or community that the file does not name. It holds 7 reactions and 5 genes.
The model file names no subsystems; reactions are grouped by the subsystem or pathway that their identifiers have in BiGG, VMH, KEGG or MetaCyc, so a group may be only a fragment of its pathway.

- D-arabino-6-Phospho-hex-3-ulose <=> D-fructose-6-phosphate in the cytosol. D-arabino-hex-3-ulose-6-phosphate isomerase (EC 5.3.1.27), no gene assigned.
- ATP + D-fructose-6-phosphate => ADP + H+ + D-fructose-1,6-bisphosphate in the cytosol. ATP:D-fructose-6-phosphate 1-phosphotransferase (EC 2.7.1.11), encoded by 1912.
- H2O + D-fructose-1,6-bisphosphate => Phosphate + D-fructose-6-phosphate in the cytosol. D-Fructose-1,6-bisphosphate 1-phosphohydrolase (EC 3.1.3.11), encoded by 162.
- D-fructose-1,6-bisphosphate <=> Glycerone-phosphate + Glyceraldehyde3-phosphate in the cytosol. D-fructose-1,6-bisphosphate D-glyceraldehyde-3-phosphate-lyase (glycerone-phosphate-forming) (EC 4.1.2.13), encoded by 842.
- NAD + S-(Hydroxymethyl)glutathione <=> NADH + H+ + S-Formylglutathione in the cytosol. S-(hydroxymethyl)glutathione dehydrogenase (EC 1.-.-.-, 1.1.1.284), encoded by 2985.
- H2O + S-Formylglutathione <=> GSH + Formate + H+ in the cytosol. S-Formylglutathione hydrolase (EC 3.1.2.12), encoded by 3305.
- GSH + Formaldehyde <=> S-(Hydroxymethyl)glutathione in the cytosol. S-(hydroxymethyl)glutathione synthase (EC 4.4.1.22), no gene assigned.